Purine metabolism in Staphylococcus aureus subsp. aureus N315
Subsystem of 158879.11 (emmamglass/PATHGENN), a genome-scale metabolic model of Staphylococcus aureus subsp. aureus N315. It holds 80 reactions and 79 genes.
The model file names no subsystems; reactions are grouped by the subsystem or pathway that their identifiers have in BiGG, VMH, KEGG or MetaCyc, so a group may be only a fragment of its pathway.
Identifiers like sau:SA0918 are KEGG genes, often of other species, which seem to stand in for this genome's matching genes.

reaction | equation | compartment | EC | gene rule | PMID
Phosphoribosylaminoimidazole-Succinocarboxamide Synthetase | L-Aspartate + 5'-Phosphoribosyl-4-carboxy-5-aminoimidazole + ATP → SAICAR + ADP + Phosphate + 2 H+ | cytosol | 6.3.2.6 | sau:SA0918 | -
6-N-(1,2-Dicarboxyethyl)Amp Amp-Lyase | SAICAR ⇌ Fumarate + AICAR | cytosol | 4.3.2.2 | splu:LK06_002835 or sau:SA1724 | -
6-N-(1,2-dicarboxyethyl)AMP AMP-lyase | Adenylosuccinate ⇌ AMP + Fumarate | cytosol | 4.3.2.2 | splu:LK06_002835 or sau:SA1724 | -
10-Formyltetrahydrofolate:5'-phosphoribosyl-5-amino-4- | AICAR + 10-Formyltetrahydrofolate ⇌ FAICAR + Tetrahydrofolate | cytosol | 2.1.2.3 | sau:SA0925 | -
Phosphoribosylglycinamide Formyltransferase | 10-Formyltetrahydrofolate + GAR ⇌ H+ + Tetrahydrofolate + N-Formyl-GAR | cytosol | 2.1.2.2 | sau:SA0924 | -
Phosphoribosylformylglycinamidine Synthase | N-Formyl-GAR + H2O + ATP + L-Glutamine → 5'-Phosphoribosylformylglycinamidine + ADP + Phosphate + L-Glutamate + H+ | cytosol | 6.3.5.3 | tnr:Thena_1233 or taci:TDSAC_1210 | -
Phosphoribosylformylglycinamidine Cyclo-Ligase | ATP + 5'-Phosphoribosylformylglycinamidine ⇌ ADP + Phosphate + H+ + AIR | cytosol | 6.3.3.1 | sau:SA0923 or clt:CM240_2724 | -
5-Amino-1-(5-Phospho-D-Ribosyl)Imidazole:Carbon-Dioxide Ligase (Adp-Forming) | AIR + ATP + H2CO3 → 5-phosphoribosyl-5-carboxyaminoimidazole + ADP + Phosphate + 2 H+ | cytosol | 6.3.4.18 | sau:SA0917 | -
IMP 1,2-hydrolase (decyclizing) | FAICAR → H2O + IMP | cytosol | 2.1.2.3, 3.5.4.10 | sau:SA0925 | -
IMP dehydrogenase | IMP + H2O + NAD ⇌ XMP + NADH + H+ | cytosol | 1.1.1.205 | sau:SA0375 or bzg:C4H11_10405 | -
Xanthosine 5'-Phosphate Phosphohydrolase | H2O + XMP → Xanthosine + Phosphate | cytosol | 3.1.3.5 | smus:C7J88_06165 or vcp:H9L18_06575 or sdp:NCTC12225_02140 or pgin:FRZ67_10295 | -
RXN0-363 | H2O + Xanthosine ⇌ D-Ribose + XAN | cytosol | 3.2.2.1, 3.2.2.8 | sje:AAV35_000745 or sau:SA2078 | -
Xmp:Pyrophosphate Phosphoribosyltransferase | XAN + PRPP → PPi + H+ + XMP | cytosol | 2.4.2.22, 2.4.2.8 | sau:SA0468 or esg:EsVE80_15250 or sau:SA0373 | -
Gmp Synthetase | ATP + NH3 + XMP → PPi + AMP + 3 H+ + GMP | cytosol | 6.3.4.1, 6.3.5.2 | lsz:JCM16776_0247 or sau:SA0376 | -
5'-AMP nucleotidase | H2O + GMP ⇌ Phosphate + Guanosine | cytosol | 3.1.3.5 | smus:C7J88_06165 or vcp:H9L18_06575 or sdp:NCTC12225_02140 or pgin:FRZ67_10295 | -
Guanosine ribohydrolase | H2O + Guanosine ⇌ Guanine + beta-D-Ribofuranose | cytosol | 3.2.2.1 | sje:AAV35_000745 or sau:SA2078 | -
Diphosphate 5-Phospho-Alpha-D-Ribosyltransferase | Guanine + PRPP → GMP + PPi + H+ | cytosol | 2.4.2.22, 2.4.2.7, 2.4.2.8 | sau:SA0468 or esg:EsVE80_15250 or sau:SA1461 or sau:SA0373 or syf:Synpcc7942_2454 | -
Guanylate Kinase | ATP + H+ + GMP ⇌ ADP + GDP | cytosol | 2.7.4.8 | sau:SA1052 | -
Inosine-5'-Phosphate:Nadp+ Oxidoreductase (Aminating) | NADPH + 2 H+ + GMP → NADP + NH3 + IMP | cytosol | 1.6.6.8, 1.7.1.7 | sau:SA1172 | -
5'-AMP nucleotidase | H2O + IMP ⇌ Inosine + Phosphate | cytosol | 3.1.3.5, 3.1.3.99 | smus:C7J88_06165 or vcp:H9L18_06575 or sdp:NCTC12225_02140 or pgin:FRZ67_10295 | -
Inosinase | H2O + Inosine ⇌ HYXN + beta-D-Ribofuranose | cytosol | 3.2.2.1, 3.2.2.2 | sje:AAV35_000745 or sau:SA2078 | -
Hypoxanthine Phosphoribosyltransferase | HYXN + PRPP → PPi + H+ + IMP | cytosol | 2.4.2.8 | sau:SA0468 | -
ADENYLOSUCCINATE-SYNTHASE-RXN | GTP + L-Aspartate + IMP → Phosphate + GDP + 2 H+ + Adenylosuccinate | cytosol | 6.3.4.4 | sau:SA0016 | -
Inosine:Phosphate Alpha-D-Ribosyltransferase | HYXN + Ribose 1-phosphate → Phosphate + Inosine | cytosol | 2.4.2.1, 2.4.2.15 | sau:SA0131 or sau:SA1940 | -
Deoxyinosine:orthophosphate ribosyltransferase | HYXN + deoxyribose-1-phosphate → Deoxyinosine + Phosphate | cytosol | 2.4.2.1, 2.4.2.4 | sau:SA0131 or sau:SA1940 | -
N-Ribosyladenine Ribohydrolase | H2O + Adenosine ⇌ Adenine + beta-D-Ribofuranose | cytosol | 3.2.2.1, 3.2.2.7 | sje:AAV35_000745 or sau:SA2078 | -
ADENPRIBOSYLTRAN-RXN | Adenine + PRPP → AMP + PPi + H+ | cytosol | 2.4.2.7, 2.4.2.8 | sau:SA0468 or sau:SA1461 or syf:Synpcc7942_2454 | -
Purine Nucleoside Phosphorylase | Phosphate + Adenosine ⇌ Adenine + Ribose 1-phosphate | cytosol | 2.4.2.1 | sau:SA0131 or sau:SA1940 | -
Deoxyadenosine:orthophosphate ribosyltransferase | Adenine + deoxyribose-1-phosphate → Phosphate + Deoxyadenosine | cytosol | 2.4.2.1 | sau:SA0131 or sau:SA1940 | -
ATP:deoxyadenosine 5'-phosphotransferase | ATP + Deoxyadenosine ⇌ ADP + H+ + dAMP | cytosol | 2.7.1.76 | sau:SA0514 | -
2'-Deoxyadenosine 5'-monophosphate phosphohydrolase | dAMP + H2O → Deoxyadenosine + Phosphate | cytosol | 3.1.3.5 | smus:C7J88_06165 or msq:BKP64_14525 or vcp:H9L18_06575 or sdp:NCTC12225_02140 or pgin:FRZ67_10295 | -
Atp:Damp Phosphotransferase | ATP + H+ + dAMP ⇌ ADP + dADP | cytosol | 2.7.4.11, 2.7.4.3 | sau:SA2027 | -
2'-Deoxyadenosine 5'-diphosphate:oxidized-thioredoxin | ADP + trdrd ⇌ dADP + H2O + trdox | cytosol | 1.17.4.1 | sau:SA0687 or pzi:CWO85_01355 or sau:SA0686 | -
dATP:pyruvate 2-O-phosphotransferase | Phosphoenolpyruvate + H+ + dADP ⇌ Pyruvate + dATP | cytosol | 2.7.1.40 | sau:SA1520 | -
GTP:pyruvate 2-O-phosphotransferase | GDP + Phosphoenolpyruvate + H+ ⇌ Pyruvate + GTP | cytosol | 2.7.1.40 | sau:SA1520 | -
dATP:pyruvate O2-phosphotransferase | Phosphoenolpyruvate + H+ + dGDP ⇌ Pyruvate + dGTP | cytosol | 2.7.1.40 | sau:SA1520 | -
Dgdp Phosphotransferase | ATP + dGDP ⇌ ADP + dGTP | cytosol | 2.7.4.6 | sau:SA1301 | -
2'-Deoxyguanosine 5'-triphosphate diphosphohydrolase | H2O + dGTP → PPi + 2 H+ + dGMP | cytosol | 3.6.1.-, 3.6.1.19 | sau:SA0998 or sala:ESZ53_13140 | -
2'-Deoxyguanosine 5'-monophosphate phosphohydrolase | dGMP + H2O → Deoxyguanosine + Phosphate | cytosol | 3.1.3.5 | smus:C7J88_06165 or msq:BKP64_14525 or vcp:H9L18_06575 or sdp:NCTC12225_02140 or pgin:FRZ67_10295 | -
ATP:deoxyguanosine 5'-phosphotransferase | ATP + Deoxyguanosine ⇌ ADP + H+ + dGMP | cytosol | 2.7.1.113 | sau:SA0515 | -
Dgmp Phosphotransferase | ATP + H+ + dGMP ⇌ ADP + dGDP | cytosol | 2.7.4.12, 2.7.4.8 | sau:SA1052 | -
2'-Deoxyguanosine 5'-diphosphate:oxidized-thioredoxin | GDP + trdrd ⇌ dGDP + H2O + trdox | cytosol | 1.17.4.1 | sau:SA0687 or pzi:CWO85_01355 or sau:SA0686 | -
Dadp Phosphotransferase | ATP + dADP ⇌ ADP + dATP | cytosol | 2.7.4.6 | sau:SA1301 | -
Xanthosine:Orthophosphate Ribosyltransferase | XAN + Ribose 1-phosphate → Phosphate + Xanthosine | cytosol | 2.4.2.-, 2.4.2.1 | sau:SA0131 or sau:SA1940 | -
Purine Nucleoside Phosphorylase | Guanine + Ribose 1-phosphate → Phosphate + Guanosine | cytosol | 2.4.2.1, 2.4.2.15 | sau:SA0131 or sau:SA1940 | -
Deoxyguanosine:orthophosphate ribosyltransferase | Guanine + deoxyribose-1-phosphate → Phosphate + Deoxyguanosine | cytosol | 2.4.2.1, 2.4.2.4 | sau:SA0131 or sau:SA1940 | -
GMP synthase | H2O + ATP + L-Glutamine + XMP → PPi + AMP + L-Glutamate + 3 H+ + GMP | cytosol | 6.3.5.2 | lsz:JCM16776_0247 or sau:SA0376 | -
2',3'-Cyclic GMP 3'-nucleotidohydrolase | 2',3'-Cyclic GMP + H2O ⇌ Gp + H+ | cytosol | 3.1.4.16 | smus:C7J88_06165 or skl:C7J89_10895 or vcp:H9L18_06575 or sah:SaurJH1_0136 | -
3'-nucleotidase (GMP) | H2O + Gp → Guanosine + Phosphate | cytosol | 3.1.3.6 | smus:C7J88_06165 or skl:C7J89_10895 or vcp:H9L18_06575 or sah:SaurJH1_0136 | -
2',3'-Cyclic AMP 3'-nucleotidohydrolase | 2',3'-Cyclic AMP + H2O ⇌ 3'-AMP + H+ | cytosol | 3.1.4.16 | smus:C7J88_06165 or skl:C7J89_10895 or vcp:H9L18_06575 or sah:SaurJH1_0136 | -
3'-Adenosine monophosphate phosphohydrolase | H2O + 3'-AMP → Phosphate + Adenosine | cytosol | 3.1.3.6 | smus:C7J88_06165 or skl:C7J89_10895 or vcp:H9L18_06575 or sah:SaurJH1_0136 | -
ADENOSINE-KINASE-RXN | ATP + Adenosine → ADP + AMP + H+ | cytosol | 2.7.1.20, 2.7.1.74 | sau:SA0514 | -
5'-Nucleotidase | H2O + AMP → Adenosine + Phosphate | cytosol | 3.1.3.5 | smus:C7J88_06165 or vcp:H9L18_06575 or sdp:NCTC12225_02140 or pgin:FRZ67_10295 | -
Sulfate Adenylyltransferase | APS + PPi → Sulfate + ATP | cytosol | 2.7.7.4 | pcay:FRD00_13355 or gur:Gura_3828 or aeh:Mlg_1260 or pmob:HG718_01310 or aoz:HUE56_19560 or bju:BJ6T_83700 | -
Adenylylsulfate Kinase | ATP + APS ⇌ 3-phosphoadenylylsulfate + ADP + H+ | cytosol | 2.7.1.25 | pcay:FRD00_13355 or gur:Gura_3828 or pmob:HG718_01310 or aoz:HUE56_19560 or bju:BJ6T_83700 | -
Adenylate Cyclase, Nucleus | ATP → cAMP + PPi + H+ | cytosol | 4.6.1.1 | bof:FQV39_14725 or lfs:HFV01_24045 or arp:NIES39_E02730 or aba:Acid345_2395 or apm:HIMB5_00008340 or len:LEP3755_10520 or lbo:LBWT_16550 or ter:Tery_3412 | -
Adenosine 3',5'-Phosphate 5'-Nucleotidohydrolase, Nucleus | H2O + cAMP → AMP + H+ | cytosol | 3.1.4.17, 3.1.4.53 | pfk:PFAS1_08670 or ccoh:SAMEA4530647_0482 | -
Guanylate Cyclase, Nucleus | GTP → cGMP + PPi + H+ | cytosol | 4.6.1.1, 4.6.1.2 | bof:FQV39_14725 or lfs:HFV01_24045 or arp:NIES39_E02730 or aba:Acid345_2395 or apm:HIMB5_00008340 or len:LEP3755_10520 or lbo:LBWT_16550 or ter:Tery_3412 | -
ATP:carbamate phosphotransferase | ADP + 2 H+ + Carbamoylphosphate → ATP + CO2 + NH3 | cytosol | 2.7.2.2 | sad:SAAV_2701 or sah:SaurJH1_1253 | -
3.6.4.9-RXN | H2O + ATP → ADP + Phosphate + H+ | cytosol | 3.6.1.15, 3.6.1.3, 3.6.1.5 | abra:BN85309200 or aft:BBF96_01750 or gsa:FOC50_02905 or mmh:Mmah_1006 or aaxa:NCTC10138_00241 or sau:SA2344 | -
APS:ATP adenylyltransferase | ATP + APS → AppppA + Sulfate + H+ | cytosol | 2.7.7.53 | mmal:CKJ54_13250 | -
ADP:ATP adenylyltransferase | ATP + ADP → Phosphate + H+ + AppppA | cytosol | 2.7.7.53 | mmal:CKJ54_13250 | -
Gtp Diphosphokinase | ATP + GTP ⇌ Guanosine 5'-triphosphate,3'-diphosphate + AMP + 2 H+ | cytosol | 2.7.6.5 | sau:SA1460 or sau:SA2297 or sau:SA0864 | -
Guanosine-5'-Triphosphate,3'-Diphosphate Pyrophosphatase | H2O + Guanosine 5'-triphosphate,3'-diphosphate → Phosphate + H+ + Guanosine 3',5'-bis(diphosphate) | cytosol | 3.6.1.11, 3.6.1.40 | tav:G4V39_10830 | -
Guanosine-3',5'-bis(diphosphate) 3'-pyrophosphohydrolase | Guanosine 3',5'-bis(diphosphate) + H2O → PPi + GDP | cytosol | 3.1.7.2 | sau:SA1460 | -
1-(5'-Phosphoribosyl)-5-Amino-4-Imidazolecarboxamide:Pyrophosphate Phosphoribosyltransferase | 5-Amino-4-imidazolecarboxyamide + PRPP → AICAR + PPi + H+ | cytosol | 2.4.2.7 | sau:SA1461 or syf:Synpcc7942_2454 | -
Urate,Nadh:Oxygen Oxidoreductase (5-Hydroxyisourate Forming) | Urate + NADH + O2 + H+ → 5-Hydroxyisourate + H2O + NAD | cytosol | 1.14.13.113 | rst:ATY39_11355 or kgy:EHF36_08190 | -
Adp-Ribose Pyrophosphatase | ADPribose + H2O → AMP + 2 H+ + ribose-5-phosphate | cytosol | 3.6.1.-, 3.6.1.13, 3.6.1.21 | ans:ArsFIN_06650 or sau:SA1330 | -
ATP:IDP phosphotransferase | ATP + IDP ⇌ ADP + ITP | cytosol | 2.7.4.6 | sau:SA1301 | -
Inosine 5'-triphosphate pyrophosphohydrolase | H2O + ITP → PPi + 2 H+ + IMP | cytosol | 3.6.1.-, 3.6.1.19, 3.6.1.8 | sau:SA0998 or sala:ESZ53_13140 | -
ATP:ADP phosphatransferase | → | several | - | sau:SA1301 | - Closed in the default model.
Gdp Phosphotransferase | ATP + GDP ⇌ ADP + GTP | cytosol | 2.7.4.6 | sau:SA1301 | -
Atp:Didp Phosphotransferase | dIDP + ATP ⇌ dITP + ADP | cytosol | 2.7.4.6 | sau:SA1301 | -
2'-Deoxyinosine-5'-triphosphate pyrophosphohydrolase | H2O + dITP → dIMP + PPi + 2 H+ | cytosol | 3.6.1.-, 3.6.1.19 | sau:SA0998 or sala:ESZ53_13140 | -
XTP pyrophosphohydrolase | XTP + H2O → PPi + 2 H+ + XMP | cytosol | 3.6.1.-, 3.6.1.19, 3.6.1.66 | sau:SA0998 or sala:ESZ53_13140 | -
GTP diphosphohydrolase (diphosphate-forming) | H2O + GTP → PPi + 2 H+ + GMP | cytosol | 3.6.1.19, 3.6.1.8 | sau:SA0998 or sala:ESZ53_13140 | -
Adenylokinase | ATP + AMP + H+ ⇌ 2 ADP | cytosol | 2.7.4.3 | sau:SA2027 | -
Glutamine Ribosylpyrophosphate 5-Phosphate Amidotransferase | H2O + L-Glutamine + PRPP → PPi + L-Glutamate + H+ + 5-Phosphoribosylamine | cytosol | 2.4.2.14 | sau:SA0922 | -
Phosphoribosylglycinamide Synthetase | 5-Phosphoribosylamine + ATP + Glycine → ADP + Phosphate + H+ + GAR | cytosol | 6.3.4.13 | sah:SaurJH1_1156 | -
5-carboxyamino-1-(5-phospho-D-ribosyl)imidazole carboxymutase | 5'-Phosphoribosyl-4-carboxy-5-aminoimidazole → H+ + 5-phosphoribosyl-5-carboxyaminoimidazole | cytosol | 5.4.99.18 | saa:SAUSA300_0966 | -

Genes: sau:SA0375, bzg:C4H11_10405, sau:SA0468, sau:SA1461, syf:Synpcc7942_2454, esg:EsVE80_15250, sau:SA0373, sau:SA0918, smus:C7J88_06165, skl:C7J89_10895, vcp:H9L18_06575, sah:SaurJH1_0136, sdp:NCTC12225_02140, pgin:FRZ67_10295, msq:BKP64_14525, tnr:Thena_1233, taci:TDSAC_1210, sau:SA0687, pzi:CWO85_01355, sau:SA0686, pcay:FRD00_13355, gur:Gura_3828, aeh:Mlg_1260, pmob:HG718_01310, aoz:HUE56_19560, bju:BJ6T_83700, bof:FQV39_14725, lfs:HFV01_24045, arp:NIES39_E02730, aba:Acid345_2395, apm:HIMB5_00008340, len:LEP3755_10520, lbo:LBWT_16550, ter:Tery_3412, sje:AAV35_000745, sau:SA2078, sau:SA0917, sau:SA0925, sad:SAAV_2701, sah:SaurJH1_1253, pfk:PFAS1_08670, ccoh:SAMEA4530647_0482, sau:SA0515, sau:SA0514, sau:SA0924, abra:BN85309200, aft:BBF96_01750, gsa:FOC50_02905, mmh:Mmah_1006, aaxa:NCTC10138_00241, sau:SA2344, mmal:CKJ54_13250, sau:SA1052, sau:SA1460, sau:SA2297, sau:SA0864, sau:SA0131, sau:SA1940, sau:SA1520, sau:SA1172, sah:SaurJH1_1156, rst:ATY39_11355, kgy:EHF36_08190, sau:SA0923, clt:CM240_2724, ans:ArsFIN_06650, sau:SA1330, sau:SA1301, lsz:JCM16776_0247, sau:SA0376, splu:LK06_002835, sau:SA1724, sau:SA0998, sala:ESZ53_13140, sau:SA2027, tav:G4V39_10830, sau:SA0016, sau:SA0922, saa:SAUSA300_0966